ecoli (jotech/gapseq): sorbitol biosynthesis II
Organism: an organism or community that the file does not name
7 reactions and 2 genes.

1. D-Glucono-1,5-lactone lactonohydrolase, EC 3.1.1.17
   H2O + Gluconolactone → H+ + GLCN  (cytosol)

2. ATP:D-Gluconate 6-phosphotransferase, EC 2.7.1.12
   ATP + GLCN → H+ + ADP + 6-Phospho-D-gluconate  (cytosol)
   Genes: NP_417894.2 or NP_418689.1

3. L-Arabinono-1,5-lactone lactonohydrolase, EC 3.1.1.17
   H2O + L-Arabinono-1,5-lactone → H+ + L-Arabinonate  (cytosol)

4. L-Gulono-1,4-lactone lactonohydrolase, EC 3.1.1.17
   H2O + L-Gulonolactone ⇌ H+ + Gulonate  (cytosol)

5. epsilon-Caprolactone lactonohydrolase, EC 3.1.1.17
   H2O + 2-Oxepanone → H+ + 6-Hydroxyhexanoate  (cytosol)

6. L-Dehydroascorbate lactonohydrolase, EC 3.1.1.17
   H2O + Dehydroascorbate → 2,3-Dioxo-L-gulonate  (cytosol)

7. gluconolactonase, EC 3.1.1.17
   H2O [cytosol] + Gluconolactone [cytosol] → GLCN [cytosol] + H+ [extracellular space]